Organism: Bos taurus
Category: Metabolic

Description:
A triglyceride (TG, triacylglycerol, TAG, or triacylglyceride) is an ester derived from glycerol and three fatty acids. Triglycerides are the main constituents of body fat in humans and other animals, as well as vegetable fat. They are also present in the blood to enable the bidirectional transference of adipose fat and blood glucose from the liver, and are a major component of human skin oils (Wikipedia). De novo biosynthesis of triglycerides is also known as the phosphatidic acid pathway, and it is mainly associated with the liver and adipose tissue. All membrane-localized enzymes are coloured dark green in the image. First, dihydroxyacetone phosphate (or glycerone phosphate) from glycolysis is used by the cytosolic enzyme glycerol-3-phosphate dehydrogenase [NAD(+)] to synthesize sn-glycerol 3-phosphate. Second, the mitochondrial outer membrane enzyme glycerol-3-phosphate acyltransferase esterifies an acyl-group to the sn-1 position of sn-glycerol 3-phosphate to form 1-acyl-sn-glycerol 3-phosphate (lysophosphatidic acid or LPA). The next three steps are localized to the endoplasmic reticulum membrane. The enzyme 1-acyl-sn-glycerol-3-phosphate acyltransferase converts LPA into phosphatidic acid (1,2-diacyl-sn-glycerol 3-phosphate) by esterifying an acyl-group to the sn-2 position of the glycerol backbone. Next, magnesium-dependent phosphatidate phosphatase catalyzes the conversion of phosphatidic acid into diacylglycerol. Last, the enzyme diacylglycerol O-acyltransferase synthesizes triacylglycerol from diacylglycerol and a fatty acyl-CoA.

Reactions and transport:
1. NADH + Dihydroxyacetone phosphate + Hydrogen Ion => NAD + Glycerol 3-phosphate; catalyst: Glycerol-3-phosphate dehydrogenase [NAD(+)], cytoplasmic (GPD1)
2. Heneicosanoyl-CoA + Glycerol 3-phosphate => Coenzyme A + LPA(21:0/0:0); catalyst: Dihydroxyacetone phosphate acyltransferase (GNPAT)
3. Transport: LPA(21:0/0:0) [Mitochondrial Outer Membrane] => LPA(21:0/0:0) [Endoplasmic Reticulum Membrane]
4. Anteisoheneicosanoyl-CoA + LPA(21:0/0:0) => Coenzyme A + PA(21:0/a-21:0); catalyst: 1-acyl-sn-glycerol-3-phosphate acyltransferase alpha (AGPAT1)
5. PA(21:0/a-21:0) + Water => DG(21:0/a-21:0/0:0) + Phosphate; catalyst: Lipin 1 (LPIN1)
6. Isoheneicosanoyl-CoA + DG(21:0/a-21:0/0:0) => TG(21:0/a-21:0/i-21:0) + Coenzyme A; catalyst: Diacylglycerol O-acyltransferase 1 (DGAT1)

Linked pathways:
Glycolysis via Dihydroxyacetone phosphate

Proteins:
Glycerol-3-phosphate dehydrogenase [NAD(+)], cytoplasmic (GPD1, Q5EA88); Dihydroxyacetone phosphate acyltransferase (GNPAT, A4IF87); Lipin 1 (LPIN1, E1BPE8); Diacylglycerol O-acyltransferase 1 (DGAT1, Q8MK44); 1-acyl-sn-glycerol-3-phosphate acyltransferase alpha (AGPAT1, Q95JH2)

Metabolites:
Anteisoheneicosanoyl-CoA; Coenzyme A; DG(21:0/a-21:0/0:0); Dihydroxyacetone phosphate; Glycerol 3-phosphate; Heneicosanoyl-CoA; Hydrogen Ion; Isoheneicosanoyl-CoA; LPA(21:0/0:0); NAD; NADH; PA(21:0/a-21:0); Phosphate; TG(21:0/a-21:0/i-21:0); Water

Pathway: De Novo Triacylglycerol Biosynthesis TG(21:0/a-21:0/i-21:0) (SMP0109666, PW110709)